Organism: Homo sapiens
Category: Metabolic

Reactions
1. NADH + Dihydroxyacetone phosphate + Hydrogen Ion => NAD + Glycerol 3-phosphate; catalysed by Glycerol-3-phosphate dehydrogenase [NAD(+)], cytoplasmic (GPD1)
2. Isodocosanoyl-CoA + Glycerol 3-phosphate => Coenzyme A + LPA(i-22:0/0:0); catalysed by Glycerol-3-phosphate acyltransferase 1, mitochondrial (GPAM)
3. LPA(i-22:0/0:0) + Isononadecanoyl-CoA => Coenzyme A + PA(i-22:0/i-19:0); catalysed by 1-acyl-sn-glycerol-3-phosphate acyltransferase alpha (AGPAT1)
4. PA(i-22:0/i-19:0) + Water => DG(i-22:0/i-19:0/0:0) + Phosphate; catalysed by Phosphatidate phosphatase LPIN1 (LPIN1)
5. DG(i-22:0/i-19:0/0:0) + Docosanoyl-CoA => Coenzyme A + TG(i-22:0/i-19:0/22:0); catalysed by Diacylglycerol O-acyltransferase 1 (DGAT1)

Linked pathways
Glycolysis via Dihydroxyacetone phosphate

Proteins
Glycerol-3-phosphate acyltransferase 1, mitochondrial (GPAM, Q9HCL2); Glycerol-3-phosphate dehydrogenase [NAD(+)], cytoplasmic (GPD1, P21695); 1-acyl-sn-glycerol-3-phosphate acyltransferase alpha (AGPAT1, Q99943); Diacylglycerol O-acyltransferase 1 (DGAT1, O75907); Phosphatidate phosphatase LPIN1 (LPIN1, Q14693)

Metabolites
Coenzyme A; DG(i-22:0/i-19:0/0:0); Dihydroxyacetone phosphate; Docosanoyl-CoA; Glycerol 3-phosphate; Hydrogen Ion; Isodocosanoyl-CoA; Isononadecanoyl-CoA; LPA(i-22:0/0:0); NAD; NADH; PA(i-22:0/i-19:0); Phosphate; TG(i-22:0/i-19:0/22:0); Water

Description
A triglyceride (TG, triacylglycerol, TAG, or triacylglyceride) is an ester derived from glycerol and three fatty acids. Triglycerides are the main constituents of body fat in humans and other animals, as well as vegetable fat. They are also present in the blood to enable the bidirectional transference of adipose fat and blood glucose from the liver, and are a major component of human skin oils. (Wikipedia) De novo biosynthesis of triglycerides is also known as the phosphatidic acid pathway, and it is mainly associated with the liver and adipose tissue. All membrane-localized enzymes are coloured dark green in the image. First, dihydroxyacetone phosphate (or glycerone phosphate) from glycolysis is used by the cytosolic enzyme glycerol-3-phosphate dehydrogenase [NAD(+)] to synthesize sn-glycerol 3-phosphate. Second, the mitochondrial outer membrane enzyme glycerol-3-phosphate acyltransferase esterifies an acyl-group to the sn-1 position of sn-glycerol 3-phosphate to form 1-acyl-sn-glycerol 3-phosphate (lysophosphatidic acid or LPA). The next three steps are localized to the endoplasmic reticulum membrane. The enzyme 1-acyl-sn-glycerol-3-phosphate acyltransferase converts LPA into phosphatidic acid (1,2-diacyl-sn-glycerol 3-phosphate) by esterifying an acyl-group to the sn-2 position of the glycerol backbone. Next, magnesium-dependent phosphatidate phosphatase catalyzes the conversion of phosphatidic acid into diacylglycerol. Last, the enzyme diacylglycerol O-acyltransferase synthesizes triacylglycerol from diacylglycerol and a fatty acyl-CoA.

References
PMID 18238778, PMID 21873652, PMID 16214399, PMID 8944226, PMID 24549054, PMID 7772607, PMID 14702039, PMID 17974005

Pathway: De Novo Triacylglycerol Biosynthesis TG(i-22:0/i-19:0/22:0) (SMP0042315, PW043219)